Sphingolipid metabolism in Levilactobacillus brevis
Subsystem of Lactobacillus brevis DmCS_003 (Tjmoutinho/Lactobacillus), a genome-scale metabolic model of Levilactobacillus brevis. It holds 4 reactions and 4 genes.
The model file names no subsystems; reactions are grouped by the subsystem or pathway that their identifiers have in BiGG, VMH, KEGG or MetaCyc, so a group may be only a fragment of its pathway.

- H2O + LacCer <=> Galactose + Glucocerebroside in the cytosol. beta-D-Galactosyl-1,4-beta-D-glucosylceramide galactohydrolase (EC 3.2.1.23), encoded by 1580__SBML_DOT2SBML_DOT__peg_._1084.
- H2O + LacCer <=> beta D-Galactose + Glucocerebroside in the cytosol. beta-D-Galactosyl-1,4-beta-D-glucosylceramide galactohydrolase (EC 3.2.1.23), encoded by 1580__SBML_DOT2SBML_DOT__peg_._1084.
- H2O + Sphingomyelin <=> H+ + Ceramide + Phosphocholine in the cytosol. Sphingomyelin cholinephosphohydrolase (EC 3.1.4.12), encoded by 1580__SBML_DOT2SBML_DOT__peg_._1684.
- Neu5Ac + Cerebroside <=> H2O + GM4 in the cytosol. Acylneuraminyl hydrolase (EC 3.2.1.18), encoded by 1580__SBML_DOT2SBML_DOT__peg_._1086 or 1580__SBML_DOT2SBML_DOT__peg_._1496.

Genes: 1580__SBML_DOT2SBML_DOT__peg_._1084, 1580__SBML_DOT2SBML_DOT__peg_._1684, 1580__SBML_DOT2SBML_DOT__peg_._1086, 1580__SBML_DOT2SBML_DOT__peg_._1496